Path2Models BMID000000140897: Arachidonic acid metabolism
Organism: Staphylococcus aureus subsp. aureus USA300_FPR3757
3 reactions and 3 genes.
The model assigns no subsystems; reactions are grouped by the KEGG pathway of their KEGG reaction, so a group may be only a fragment of its pathway. Arrows are two-way because the pipeline did not curate directions.

- 15(S)-HPETE(1-) + 2 glutathione ⇌ glutathione disulfide(2-) + H2O + 15(S)-HETE(1-) in the intracellular. Glutathione: 15-HPETE oxidoreductase (EC 1.11.1.9), encoded by SAUSA300_1197 or SAUSA300_2555. KEGG R07035.
- 2 glutathione + 5(S)-HPTE ⇌ glutathione disulfide(2-) + H2O + 5-hydroxy-6E,8Z,11Z,14Z-icosatetraenoate in the intracellular. Glutathione: 5-HPETE oxidoreductase (EC 1.11.1.9), encoded by SAUSA300_1197 or SAUSA300_2555. KEGG R07034.
- H(+) + an L-amino acid + leukotriene C4 ⇌ 5-L-glutamyl amino acid + leukotriene D4 in the intracellular. (5-Glutamyl)-peptide:amino-acid 5-glutamyltransferase (EC 2.3.2.2), encoded by SAUSA300_0204. KEGG R03867.